Phenylalanine metabolism in Staphylococcus aureus M1228
Subsystem of AGORA2 Staphylococcus aureus M1228, a genome-scale metabolic model of Staphylococcus aureus M1228, version 2.01. It holds 11 reactions and 12 genes.

1. 3-deoxy-D-arabino-heptulosonate 7-phosphate synthetase (DDPA), EC 4.1.2.15
   D-Erythrose 4-phosphate + H2O + Phosphoenolpyruvate -> 2-Dehydro-3-deoxy-D-arabino-heptonate 7-phosphate + phosphate  (cytosol)
   Genes: unknown gene and I894_RS15565 and unknown gene

2. 3-dehydroquinate synthase (DHQS), EC 4.2.3.4
   2-Dehydro-3-deoxy-D-arabino-heptonate 7-phosphate -> 3-Dehydroquinate + phosphate  (cytosol)
   Genes: I894_RS13995

3. 3-dehydroquinate dehydratase, irreversible (DHQTi), EC 4.2.1.10
   3-Dehydroquinate -> 3-Dehydroshikimate + H2O  (cytosol)
   Genes: I894_RS11065

4. shikimate dehydrogenase (SHK3Dr), EC 1.1.1.25
   3-Dehydroshikimate + H+ + NADPH <-> NADP+ + Shikimate  (cytosol)
   Genes: I894_RS14930

5. shikimate kinase (SHKK), EC 2.7.1.71
   ATP + Shikimate -> ADP + H+ + Shikimate 5-phosphate  (cytosol)
   Genes: 1303785.3.2141_1.peg

6. 3-phosphoshikimate 1-carboxyvinyltransferase (PSCVT), EC 2.5.1.19
   Phosphoenolpyruvate + Shikimate 5-phosphate <-> 5-O-(1-Carboxyvinyl)-3-phosphoshikimate + phosphate  (cytosol)
   Genes: 1303785.3.2004.peg

7. chorismate synthase (CHORS), EC 4.2.3.5
   5-O-(1-Carboxyvinyl)-3-phosphoshikimate -> chorismate + phosphate  (cytosol)
   Genes: 1303785.3.2006_9.peg

8. chorismate mutase (CHORM), EC 5.4.99.5
   chorismate -> Prephenate  (cytosol)
   Genes: 1303785.3.2327_10.peg

9. L-arogenate:2-oxoglutarate aminotransferase (LARGNAT), EC 2.6.1.57
   L-Arogenate + Oxaloacetate <-> L-aspartate + Prephenate  (cytosol)
   Genes: 1303785.3.1326_17.peg or 1303785.3.2536_21.peg or 1303785.3.621_20.peg

10. prephenate dehydratase (PPNDH), EC 4.2.1.51
   H+ + Prephenate -> CO2 + H2O + keto-phenylpyruvate  (cytosol)
   Genes: 1303785.3.2507_13.peg

11. Phenylalanine Transaminase (PHETA1), EC 2.6.1.1, 2.6.1.42, 2.6.1.5, 2.6.1.57, 2.6.1.58, 2.6.1.9
   2-Oxoglutarate + L-phenylalanine <-> L-glutamate + keto-phenylpyruvate  (cytosol)
   Genes: 1303785.3.1326_17.peg or 1303785.3.2536_21.peg or 1303785.3.621_20.peg

Genes: 1303785.3.2327_10.peg, 1303785.3.2006_9.peg, I894_RS15565, I894_RS13995, I894_RS11065, 1303785.3.1326_17.peg, 1303785.3.2536_21.peg, 1303785.3.621_20.peg, 1303785.3.2507_13.peg, 1303785.3.2004.peg, I894_RS14930, 1303785.3.2141_1.peg